A KEGG organism pathway
Organism: Agaricus bisporus var. bisporus H97 (Eukaryotes > Fungi > Basidiomycetes > Agaricomycetes)
Genes are placed on KEGG's reference pathway by orthology. The organism may not use every step.

## Reactions
Succinate + Quinone => Fumarate + Hydroquinone. Quinone + Succinate <=> Hydroquinone + Fumarate (R02164, EC 1.3.5.1). Catalysed by succinate dehydrogenase (ubiquinone) flavoprotein subunit: SDH1 (AGABI2DRAFT190526); succinate dehydrogenase (ubiquinone) iron-sulfur subunit: SDH2 (AGABI2DRAFT195434); succinate dehydrogenase (ubiquinone) cytochrome b560 subunit: SDH3 (AGABI2DRAFT196410), SDH3 (AGABI2DRAFT217734); succinate dehydrogenase (ubiquinone) membrane anchor subunit: SDH4 (AGABI2DRAFT195170).
Ubiquinone + NADH + H+ => Ubiquinol + NAD+. Ubiquinone + NADH + H+ + 4 H+ <=> Ubiquinol + NAD+ + 4 H+ (R11945, EC 7.1.1.2). Catalysed by NADH-ubiquinone oxidoreductase chain 4L: AGABI2DRAFT_75823 (AGABI2DRAFT75823); NADH dehydrogenase (ubiquinone) Fe-S protein 1: NdufS1 (AGABI2DRAFT194758); NADH dehydrogenase (ubiquinone) Fe-S protein 2: AGABI2DRAFT_189224 (AGABI2DRAFT189224); NADH dehydrogenase (ubiquinone) Fe-S protein 3: NdufS3 (AGABI2DRAFT190005); NADH dehydrogenase (ubiquinone) Fe-S protein 7: NdufS7 (AGABI2DRAFT192620); NADH dehydrogenase (ubiquinone) Fe-S protein 8: NdufS8 (AGABI2DRAFT188636); NADH dehydrogenase (ubiquinone) flavoprotein 1: NdufV1 (AGABI2DRAFT196262); NADH dehydrogenase (ubiquinone) flavoprotein 2: NdufV2 (AGABI2DRAFT134160).
Ubiquinone + Succinate <=> Ubiquinol + Fumarate (R13223, EC 1.3.5.1). Catalysed by succinate dehydrogenase (ubiquinone) flavoprotein subunit: SDH1; succinate dehydrogenase (ubiquinone) iron-sulfur subunit: SDH2.

## Other genes on the map
NdufS4 (AGABI2DRAFT193877): NdufS4 NADH dehydrogenase Fe-S protein subunit [K03937]
AGABI2DRAFT_194282 (AGABI2DRAFT194282): hypothetical protein [K03938]
NdufS6 (AGABI2DRAFT133027): NdufS6 NADH-ubiquinone oxidoreductase complex I 13kd subunit [K03939]
NdufA2 (AGABI2DRAFT138930): NDUFA2 ubiquinone oxidoreductase subunit [K03946]
NdufA4 (AGABI2DRAFT202899): NdufA4 NADH dehydrogenase 1 alpha subcomplex [K03948]
AGABI2DRAFT_189651 (AGABI2DRAFT189651): hypothetical protein [K03949]
NdufA6 (AGABI2DRAFT195108): NdufA6 NADH-ubiquinone oxidoreductase subunit [K03950]
NdufA8 (AGABI2DRAFT195695): NdufA8 NADH-ubiquinone oxidoreductase complex I 19kd subunit [K03952]
NdufA9 (AGABI2DRAFT193806): NdufA9 NADH ubiquinone oxidoreductase subunit [K03953]
Ndufab1 (AGABI2DRAFT133109): ACP acyl carrier protein/NADH-ubiquinone oxidoreductase NDUFAB1/SDAP subunit [K03955]
NdufA13 (AGABI2DRAFT139455): GRIM19 NADH ubiquinone oxidoreductase [K11353]
AGABI2DRAFT_192662 (AGABI2DRAFT192662): hypothetical protein [K03959]
NdufB7 (AGABI2DRAFT208065): NdufB7 NADH dehydrogenase 1 beta subcomplex [K03963]
NdufB8 (AGABI2DRAFT191159): NdufB8 NADH dehydrogenase 1 beta subcomplex [K03964]
NdufB9 (AGABI2DRAFT139429): NDUFB9 NADH-ubiquinone oxidoreductase complex I [K03965]
AGABI2DRAFT_215926 (AGABI2DRAFT215926): hypothetical protein [K03885; EC 1.6.5.9]
NDE1 (AGABI2DRAFT226574): NDE1 mitochondrial external NADH dehydrogenase [K03885; EC 1.6.5.9]
NDE2 (AGABI2DRAFT227697): NDE2 mitochondrial external NADH dehydrogenase [K03885; EC 1.6.5.9]
RIP1 (AGABI2DRAFT61124): RIP1 ubiquinol-cytochrome-c reductase [K00411; EC 7.1.1.8]
QCR2 (AGABI2DRAFT210545): ubiquinol-cytochrome C reductase complex subunit 2 [K00415]
QCR8 (AGABI2DRAFT138465): ubiquinol-cytochrome c reductase complex subunit 8 [K00418]
QCR9 (AGABI2DRAFT135173): mitochondrial ubiquinol-cytochrome-c reductase [K00419]
AGABI2DRAFT_134667 (AGABI2DRAFT134667): hypothetical protein [K02257; EC 2.5.1.141]
COX4 (AGABI2DRAFT195535): COX4 subunit IV of cytochrome c oxidase [K02263]
COX5A (AGABI2DRAFT189180): COX5A subunit VA of cytochrome c oxidase [K02264]
COX5B (AGABI2DRAFT184110): COX5B subunit VB of cytochrome c oxidase [K02265]
COX6A (AGABI2DRAFT133378): COX6A subunit VIa of cytochrome c oxidase [K02266]
COX6B (AGABI2DRAFT134662): COX6B subunit VIb of cytochrome c oxidase [K02267]
AGABI2DRAFT_201034 (AGABI2DRAFT201034): hypothetical protein [K02258]
AGABI2DRAFT_149938 (AGABI2DRAFT149938): hypothetical protein [K02259; EC 1.17.99.9]
AGABI2DRAFT_65074 (AGABI2DRAFT65074): hypothetical protein [K02260]
CytC2 (AGABI2DRAFT135048): CytC2 cytochrome C protein [K08738]
ATP1 (AGABI2DRAFT193168): P1 alpha subunit of the F1 sector of mitochondrial F1F0 ATP synthase [K02132]
ATP2 (AGABI2DRAFT190409): ATP2 beta subunit of the F1 sector of mitochondrial F1F0 ATP synthase [K02133; EC 7.1.2.2]
ATP3 (AGABI2DRAFT194800): ATP3 gamma subunit of the F1 sector of mitochondrial F1F0 ATP synthase [K02136]
ATP16 (AGABI2DRAFT192355): ATP16 delta subunit of the central stalk of mitochondrial F1F0 ATP synthase [K02134]
AGABI2DRAFT_133583 (AGABI2DRAFT133583): hypothetical protein [K02135]
OSCP/ATP5 (AGABI2DRAFT135814): ATP5 or OSCP subunit 5 of the stator stalk of mitochondrial F1F0 ATP synthase [K02137]
ATP4 (AGABI2DRAFT138704): ATP4 subunit B of the stator stalk of mitochondrial F1F0 ATP synthase [K02127]
ATP7 (AGABI2DRAFT135403): ATP7 subunit D of the stator stalk of mitochondrial F1F0 ATP synthase [K02138]
AGABI2DRAFT_213529 (AGABI2DRAFT213529): hypothetical protein [K01549]
ATP17 (AGABI2DRAFT139908): ATP17 subunit F of the F0 sector of mitochondrial F1F0 ATP synthase [K02139]
ATP20 (AGABI2DRAFT194020): ATP20 subunit G of the mitochondrial F1F0 ATP synthase [K02140]
CIPB (AGABI2DRAFT121800): cipB protein [K02141]
ATP18 (AGABI2DRAFT195340): ATP18 subunit J of the mitochondrial F1F0 ATP synthase [K02142]
AGABI2DRAFT_194416 (AGABI2DRAFT194416): hypothetical protein [K02143]
AGABI2DRAFT_216840 (AGABI2DRAFT216840): hypothetical protein [K02145; EC 7.1.2.2]
AGABI2DRAFT_193846 (AGABI2DRAFT193846): hypothetical protein [K02147]
AGABI2DRAFT_190041 (AGABI2DRAFT190041): hypothetical protein [K02148]
AGABI2DRAFT_183080 (AGABI2DRAFT183080): hypothetical protein [K02149]
AGABI2DRAFT_195316 (AGABI2DRAFT195316): hypothetical protein [K02150]
AGABI2DRAFT_199848 (AGABI2DRAFT199848): hypothetical protein [K02144]
AGABI2DRAFT_217333 (AGABI2DRAFT217333): hypothetical protein [K02154]
AGABI2DRAFT_137123 (AGABI2DRAFT137123): hypothetical protein [K02155]
AGABI2DRAFT_137194 (AGABI2DRAFT137194): hypothetical protein [K02155]
AGABI2DRAFT_203919 (AGABI2DRAFT203919): hypothetical protein [K03661]
AGABI2DRAFT_193594 (AGABI2DRAFT193594): hypothetical protein [K02146]
AGABI2DRAFT_225348 (AGABI2DRAFT225348): plasma membrane H+-transporting ATPase [K01535; EC 7.1.2.1]

The pathway described above: Oxidative phosphorylation - Agaricus bisporus var. bisporus H97
KEGG pathway abv00190
Class: Metabolism > Energy metabolism

## Modules complete in this genome
NADH dehydrogenase (ubiquinone) Fe-S protein/flavoprotein complex, mitochondria (M00143)
Succinate dehydrogenase (ubiquinone) (M00148)
